One subsystem of iMM904 (cselig/COBRApy_tools), a genome-scale metabolic model of Saccharomyces cerevisiae S288C: 4 reactions and 6 genes.

1. anthranilate synthase, EC 4.1.3.27
   chorismate + L Glutamine -> Anthranilate + L Glutamate + H + Pyruvate  (cytosol)
   Genes: TRP2 and TRP3

2. glutamine synthetase, EC 6.3.1.2
   ATP + L Glutamate + Ammonium -> ADP + L Glutamine + H + Phosphate  (cytosol)
   Genes: GLN1

3. glutamine fructose 6 phosphate transaminase, EC 2.6.1.16
   D Fructose 6 phosphate + L Glutamine -> D Glucosamine 6 phosphate + L Glutamate  (cytosol)
   Genes: YMR085W or GFA1 or YMR084W

4. glutaminase, EC 3.5.1.2
   L Glutamine + H2O -> L Glutamate + Ammonium  (cytosol)

Subsystem: Glutamine Metabolism